Inorganic Ion Transport and Metabolism in an organism or community that the file does not name
Subsystem of SRR9275227.asm1 (Gibbons-Lab/2021_microbiome_course_data), a genome-scale metabolic model of an organism or community that the file does not name. It holds 45 reactions and 39 genes.
The model file names no subsystems; reactions are grouped by the subsystem or pathway that their identifiers have in BiGG, VMH, KEGG or MetaCyc, so a group may be only a fragment of its pathway.

reaction | equation | compartment | EC | gene rule | PMID
Copper (Cu+2) ABC transporter (periplasm) | ATP [cytosol] + Copper [cytosol] + H2O [cytosol] -> ADP [cytosol] + Copper [periplasm] + H+ [cytosol] + Phosphate [cytosol] | several | 3.6.3.4 | k141_19_68 or k141_21_4 or k141_36_9 | -
Iron (II) transport via ABC system (periplasm) | ATP [cytosol] + Fe2+ [periplasm] + H2O [cytosol] -> ADP [cytosol] + Fe2+ [cytosol] + H+ [cytosol] + Phosphate [cytosol] | several | - | k141_20_2 or k141_38_39 | -
Iron (II) transport in via proton symport (periplasm) | Fe2+ [periplasm] + H+ [periplasm] -> Fe2+ [cytosol] + H+ [cytosol] | several | - | k141_73_2 | -
Iron transport from ferric-dicitrate via ABC system (periplasm) | ATP [cytosol] + Fe(III)dicitrate [periplasm] + H2O [cytosol] -> ADP [cytosol] + 2 Citrate [cytosol] + Iron (Fe3+) [cytosol] + H+ [cytosol] + Phosphate [cytosol] | several | - | k141_17_1 or k141_72_166 | -
Iron (III) transport via ABC system (periplasm to cytoplasm) | ATP [cytosol] + Iron (Fe3+) [periplasm] + H2O [cytosol] -> ADP [cytosol] + Iron (Fe3+) [cytosol] + H+ [cytosol] + Phosphate [cytosol] | several | 3.6.3.30 | k141_65_9 | -
Fe-enterobactin transport via ABC system (periplasm) | ATP [cytosol] + Fe-enterobactin [periplasm] + H2O [cytosol] -> ADP [cytosol] + Fe-enterobactin [cytosol] + H+ [cytosol] + Phosphate [cytosol] | several | 3.6.3.34 | - | -
Fe-enterobactin reduction (Fe(III)-unloading) | FADH2 + 2 Fe-enterobactin -> 2 Enterochelin + FAD + 2 Fe2+ + 2 H+ | cytosol | - | - | -
Enterochelin transport (secretion periplasm) | Enterochelin [periplasm] + H+ [periplasm] -> Enterochelin [extracellular space] + H+ [cytosol] | several | - | - | -
Hydrogen sulfide oxidation | Hydrogen sulfide + 2 O2 -> 2 H+ + Sulfate | cytosol | - | none (spontaneous) | -
Mercury (Hg+2) ABC transporter (periplasm) | ATP [cytosol] + H2O [cytosol] + Mercury charged 2 [cytosol] -> ADP [cytosol] + H+ [cytosol] + Mercury charged 2 [periplasm] + Phosphate [cytosol] | several | - | k141_21_4 or k141_36_9 | -
Potassium ABC transporter (periplasm) | ATP [cytosol] + H2O [cytosol] + Potassium [periplasm] -> ADP [cytosol] + H+ [cytosol] + Potassium [cytosol] + Phosphate [cytosol] | several | 3.6.3.10, 3.6.3.12 | (k141_36_10 and k141_36_8 and k141_36_9) or (k141_36_10 and k141_36_11 and k141_36_8 and k141_36_9) | -
Potassium transport in via proton symport (periplasm) | H+ [periplasm] + Potassium [periplasm] -> H+ [cytosol] + Potassium [cytosol] | several | - | k141_64_57 | -
Magnesium (Mg+2) ABC transporter (ubtake, periplasm) | ATP [cytosol] + H2O [cytosol] + Magnesium [periplasm] -> ADP [cytosol] + H+ [cytosol] + Magnesium [cytosol] + Phosphate [cytosol] | several | 3.6.3.2 | k141_3_24 or k141_48_107 or k141_66_42 | -
Sodium proton antiporter (H:NA is 2) (periplasm) | 2 H+ [periplasm] + Sodium [cytosol] -> 2 H+ [cytosol] + Sodium [periplasm] | several | - | k141_0_2 | -
Ammonia reversible transport (periplasm) | Ammonium [periplasm] <-> Ammonium [cytosol] | several | - | k141_19_94 (can also be spontaneous) | -
O2 transport via diffusion (periplasm) | O2 [periplasm] <-> O2 [cytosol] | several | - | none (spontaneous) | -
Phosphate reversible transport via symport (periplasm) | H+ [periplasm] + Phosphate [periplasm] -> H+ [cytosol] + Phosphate [cytosol] | several | - | k141_45_31 | -
Phosphate transport via ABC system (uptake, periplasm) | ATP [cytosol] + H2O [cytosol] + Phosphate [periplasm] -> ADP [cytosol] + H+ [cytosol] + 2 Phosphate [cytosol] | several | 3.6.3.27 | (k141_69_28 and k141_69_30) or (k141_69_28 and k141_69_29 and k141_69_30) or (k141_69_28 and k141_69_29 and k141_69_30 and k141_69_31) | -
Salmochelin S4 Fe III transport via ABC system periplasm | ATP [cytosol] + H2O [cytosol] + Salmochelin-S4-Fe-III [periplasm] -> ADP [cytosol] + H+ [cytosol] + Phosphate [cytosol] + Salmochelin-S4-Fe-III [cytosol] | several | - | - | -
Salmochelin S4 Fe III reduction Fe III unloading | FADH2 + 2 Salmochelin-S4-Fe-III -> FAD + 2 Fe2+ + 4 H+ + 2 Salmochelin-S4 | cytosol | - | - | -
Salmochelin S4 transport secretion periplasm | H+ [periplasm] + Salmochelin-S4 [periplasm] -> H+ [cytosol] + Salmochelin-S4 [extracellular space] | several | - | - | -
Selenite transport via diffusion, cytosol | Selenite [extracellular space] <-> Selenite [cytosol] | several | - | - | -
Selenatenate transport via ABC system (periplasm) | ATP [cytosol] + H2O [cytosol] + Selenate [periplasm] -> ADP [cytosol] + H+ [cytosol] + Phosphate [cytosol] + Selenate [cytosol] | several | - | k141_38_179 or k141_38_39 or k141_65_9 | -
SELt | Selenate [extracellular space] <-> Selenate [cytosol] | several | - | - | -
Selenate transport via proton symport (periplasm) | 2 H+ [periplasm] + Selenate [periplasm] -> 2 H+ [cytosol] + Selenate [cytosol] | several | - | k141_38_179 | -
Selenite ABC transporter (periplasm) | ATP [cytosol] + H2O [cytosol] + Selenite [periplasm] -> ADP [cytosol] + H+ [cytosol] + Phosphate [cytosol] + Selenite [cytosol] | several | - | k141_38_179 | -
Selenite transport via proton symport (periplasm) | H+ [periplasm] + Selenite [periplasm] -> H+ [cytosol] + Selenite [cytosol] | several | - | k141_38_179 | -
Sulfate transport via ABC system (periplasm) | ATP [cytosol] + H2O [cytosol] + Sulfate [periplasm] -> ADP [cytosol] + H+ [cytosol] + Phosphate [cytosol] + Sulfate [cytosol] | several | 3.6.3.25 | k141_19_83 or k141_38_179 or k141_65_9 | -
Thiosulfate transport via ABC system (periplasm) | ATP [cytosol] + H2O [cytosol] + Thiosulfate [periplasm] -> ADP [cytosol] + H+ [cytosol] + Phosphate [cytosol] + Thiosulfate [cytosol] | several | 3.6.3.25 | k141_38_179 or k141_65_9 | -
Cadmium (Cd+2) ABC transporter (periplasm) | ATP [cytosol] + Cadmium [cytosol] + H2O [cytosol] -> ADP [cytosol] + Cadmium [periplasm] + H+ [cytosol] + Phosphate [cytosol] | several | 3.6.3.3, 3.6.3.46 | k141_19_68 or k141_21_4 or k141_36_9 | -
Cadmium (+2) transport in via permease (no H+) | Cadmium [periplasm] -> Cadmium [cytosol] | several | - | - | -
Cadmium (Cd+2) transport out via proton antiport (periplasm) | Cadmium [cytosol] + H+ [periplasm] -> Cadmium [periplasm] + H+ [cytosol] | several | - | k141_37_28 | -
Chloride transport out via proton antiport (2:1) (periplasm) | 2 Chloride [cytosol] + H+ [periplasm] -> 2 Chloride [periplasm] + H+ [cytosol] | several | - | k141_0_7 or k141_41_73 | -
Chloride ion transport in via diffusion (periplasm) | Chloride [periplasm] -> Chloride [cytosol] | several | - | k141_41_73 | -
Cobalt (Co+2) ABC transporter (periplasm) | ATP [cytosol] + Co2+ [cytosol] + H2O [cytosol] -> ADP [cytosol] + Co2+ [periplasm] + H+ [cytosol] + Phosphate [cytosol] | several | - | k141_21_4 or k141_36_9 or (k141_2_73 and k141_69_15) | -
Cobalt II transport via ABC system periplasm I | ATP [cytosol] + Co2+ [periplasm] + H2O [cytosol] -> ADP [cytosol] + Co2+ [cytosol] + H+ [cytosol] + Phosphate [cytosol] | several | - | k141_2_73 or k141_38_112 or (k141_2_73 and k141_69_15) | -
Cobalt (Co+2) transport out via proton antiport (periplasm) | Co2+ [cytosol] + H+ [periplasm] -> Co2+ [periplasm] + H+ [cytosol] | several | - | k141_37_28 | -
Manganese (Mn+2) transport out via proton antiport (periplasm) | H+ [periplasm] + Manganese [cytosol] -> H+ [cytosol] + Manganese [periplasm] | several | - | k141_37_28 | -
Manganese Mn2 transport via ABC system periplasm | ATP [cytosol] + H2O [cytosol] + Manganese [periplasm] -> ADP [cytosol] + H+ [cytosol] + Manganese [cytosol] + Phosphate [cytosol] | several | 3.6.3.35 | k141_38_39 or k141_38_80 or (k141_38_39 and k141_38_40) | -
Nickle (Ni+2) ABC transporter (periplasm) | ATP [cytosol] + H2O [cytosol] + Nickel [cytosol] -> ADP [cytosol] + H+ [cytosol] + Nickel [periplasm] + Phosphate [cytosol] | several | 3.6.3.24 | k141_21_4 or k141_25_52 or k141_36_9 | -
Nickel transport via ABC system (uptake, periplasm) | ATP [cytosol] + H2O [cytosol] + Nickel [periplasm] -> ADP [cytosol] + H+ [cytosol] + Nickel [cytosol] + Phosphate [cytosol] | several | 3.6.3.24 | k141_2_73 or k141_48_107 or k141_48_116 or (k141_2_73 and k141_69_15) or (k141_48_114 and k141_48_115) or (k141_25_50 and k141_45_51 and k141_48_114) or (k141_25_52 and k141_48_114 and k141_48_115) or (k141_45_51 and k141_48_114 and k141_48_115) | -
Nickle (Ni+2) transport out via proton antiport (periplasm) | H+ [periplasm] + Nickel [cytosol] -> H+ [cytosol] + Nickel [periplasm] | several | - | k141_37_28 | -
Zinc (Zn+2) ABC transporter, efflux (periplasm) | ATP [cytosol] + H2O [cytosol] + Zinc [cytosol] -> ADP [cytosol] + H+ [cytosol] + Phosphate [cytosol] + Zinc [periplasm] | several | 3.6.3.5 | k141_19_68 or k141_21_4 or k141_36_9 | -
Zinc (Zn+2) transport via ABC system (periplasm) | ATP [cytosol] + H2O [cytosol] + Zinc [periplasm] -> ADP [cytosol] + H+ [cytosol] + Phosphate [cytosol] + Zinc [cytosol] | several | 3.6.3.5 | k141_17_1 or k141_38_39 or k141_69_15 or k141_72_166 or (k141_38_39 and k141_38_40) | -
Zinc (Zn+2) transport out via proton antiport (periplasm) | H+ [periplasm] + Zinc [cytosol] -> H+ [cytosol] + Zinc [periplasm] | several | - | k141_37_28 | -